Vitamin B6 metabolism in an organism or community that the file does not name
Subsystem of gimme_output (diCenzo-GC/Tn-Core), a genome-scale metabolic model of an organism or community that the file does not name. It holds 8 reactions and 8 genes.
The model file names no subsystems; reactions are grouped by the subsystem or pathway that their identifiers have in BiGG, VMH, KEGG or MetaCyc, so a group may be only a fragment of its pathway.

- H2O + NAD + D-Erythrose4-phosphate => 2 H+ + NADH + 4-Phosphoerythronate in the cytosol. D-erythrose 4-phosphate:NAD+ oxidoreductase (EC 1.2.1.72), encoded by smc03979. PROTEIN_ASSOCIATION:gap;KEGG_RID:R01825;PROTEIN_CLASS:1.2.1.72
- NAD + 4-Phosphoerythronate => H+ + NADH + 2-Oxo-3-hydroxy-4-phosphobutanoate in the cytosol. 4-phospho-D-erythronate:NAD+ 2-oxidoreductase (EC 1.1.1.290), encoded by sma2137. PROTEIN_ASSOCIATION:Sma2137 Closed in the default model.
- 2-Oxoglutarate + 4-(Phosphonooxy)-threonine <=> L-Glutamate + 2-Oxo-3-hydroxy-4-phosphobutanoate in the cytosol. O-Phospho-4-hydroxy-L-threonine:2-oxoglutarate aminotransferase (EC 2.6.1.52), encoded by smc00640. PROTEIN_ASSOCIATION:serC;KEGG_RID:R05085;PROTEIN_CLASS:2.6.1.52
- NAD + 4-(Phosphonooxy)-threonine <=> H+ + NADH + 2-Amino-3-oxo-4-phosphonooxybutyrate in the cytosol. NAD-dependent threonine 4-phosphate dehydrogenase (EC 1.1.1.262), encoded by smb20772 or smb20146 or smc00580. PROTEIN_ASSOCIATION:(pdxA or pdxA2 or pdxA);KEGG_RID:R05681;PROTEIN_CLASS:1.1.1.262
- H+ + 2-Amino-3-oxo-4-phosphonooxybutyrate => CO2 + 3-Amino-2-oxopropyl phosphate in the cytosol. rxn05116, spontaneous (no gene). PROTEIN_ASSOCIATION:Spontaneous;KEGG_RID:R07406
- 1-deoxy-D-xylulose5-phosphate + 3-Amino-2-oxopropyl phosphate => 2 H+ + 2 H2O + Phosphate + Pyridoxine phosphate in the cytosol. pyridoxine 5'-phosphate synthase (EC 2.6.99.2), encoded by smc01407. PROTEIN_ASSOCIATION:pdxJ;KEGG_RID:R05838;PROTEIN_CLASS:2.6.99.2
- O2 + Pyridoxine phosphate => Pyridoxal phosphate + H2O2 in the cytosol. Pyridoxine 5-phosphate:oxygen oxidoreductase (deaminating) (EC 1.4.3.5), encoded by smc00069. PROTEIN_ASSOCIATION:pdxH;KEGG_RID:R00278;PROTEIN_CLASS:1.4.3.5
- Glyceraldehyde3-phosphate + L-Glutamine + D-Ribulose5-phosphate => 2 H+ + 3 H2O + Phosphate + Pyridoxal phosphate + L-Glutamate in the cytosol. rxn05144, encoded by smc01407. PROTEIN_ASSOCIATION:PdxJ